Purine synthesis in Escherichia coli p0305293 5
Subsystem of AGORA2 Escherichia coli p0305293 5, a genome-scale metabolic model of Escherichia coli p0305293 5, version 2.01. It holds 13 reactions and 12 genes.

reaction | equation | compartment | EC | gene rule | PMID
adenylsuccinate lyase | N6-(1,2-Dicarboxyethyl)-AMP <=> AMP + Fumarate | cytosol | 4.3.2.2 | ECP03052935_RS08905 | -
adenylosuccinate lyase | (S)-2-[5-Amino-1-(5-phospho-D-ribosyl)imidazole-4-carboxamido]succinate <=> 5-Amino-1-(5-Phospho-D-ribosyl)imidazole-4-carboxamide + Fumarate | cytosol | 4.3.2.2 | ECP03052935_RS08905 | -
Phosphoribosylaminoimidazolecarboxamide Formyltransferase | 10-Formyltetrahydrofolate + 5-Amino-1-(5-Phospho-D-ribosyl)imidazole-4-carboxamide <=> 5-Formamido-1-(5-phospho-D-ribosyl)imidazole-4-carboxamide + 5,6,7,8-Tetrahydrofolate | cytosol | 2.1.2.3 | 1116093.3.4663_12.peg | -
IMP Cyclohydrolase | Water + IMP <=> 5-Formamido-1-(5-phospho-D-ribosyl)imidazole-4-carboxamide | cytosol | 2.1.2.3, 3.5.4.10 | 1116093.3.4663_12.peg | -
Glutamine Phosphoribosyldiphosphate Amidotransferase | L-glutamine + Water + 5-Phospho-alpha-D-ribose 1-diphosphate => L-glutamate + Diphosphate + 5-Phospho-beta-D-ribosylamine | cytosol | 2.4.2.14 | 1116093.3.2935.peg | -
phosphoribosylglycinamide synthetase | ATP + Glycine + 5-Phospho-beta-D-ribosylamine => ADP + N1-(5-Phospho-D-ribosyl)glycinamide + proton + hydrogenphosphate | cytosol | 6.3.4.13 | 1116093.3.4662.peg | -
phosphoribosylglycinamide formyltransferase, irreversible | 10-Formyltetrahydrofolate + N1-(5-Phospho-D-ribosyl)glycinamide => N2-Formyl-N1-(5-phospho-D-ribosyl)glycinamide + proton + 5,6,7,8-Tetrahydrofolate | cytosol | 2.1.2.2 | 1116093.3.2471_4.peg or 1116093.3.3102_3.peg | -
Phosphoribosylformylglycinamidine Synthase | ATP + N2-Formyl-N1-(5-phospho-D-ribosyl)glycinamide + L-glutamine + Water => ADP + 2-(Formamido)-N1-(5-phospho-D-ribosyl)acetamidine + L-glutamate + proton + hydrogenphosphate | cytosol | 6.3.5.3 | 1116093.3.3163_5_6.peg or 1116093.3.3163_5_6.peg | -
phosphoribosylaminoimidazole synthase | ATP + 2-(Formamido)-N1-(5-phospho-D-ribosyl)acetamidine => ADP + 5-amino-1-(5-phospho-D-ribosyl)imidazole + 2 proton + hydrogenphosphate | cytosol | 6.3.3.1 | 1116093.3.3101_8.peg | -
Phosphoribosylaminoimidazole carboxylase | 5-amino-1-(5-phospho-D-ribosyl)imidazole + ATP + Bicarbonate => 5-amino-1-(5-phospho-D-ribosyl)imidazole-4-carboxylate + ADP + proton + hydrogenphosphate | cytosol | 4.1.1.21 | 1116093.3.924_9.peg | -
phosphoribosylaminoimidazolesuccinocarboxamide synthase | 5-amino-1-(5-phospho-D-ribosyl)imidazole-4-carboxylate + L-aspartate + ATP => (S)-2-[5-Amino-1-(5-phospho-D-ribosyl)imidazole-4-carboxamido]succinate + ADP + proton + hydrogenphosphate | cytosol | 6.3.2.6 | 1116093.3.3075_10.peg | -
GAR transformylase-T | ATP + Formate + N1-(5-Phospho-D-ribosyl)glycinamide => ADP + N2-Formyl-N1-(5-phospho-D-ribosyl)glycinamide + proton + hydrogenphosphate | cytosol | 2.1.2.- | ECP03052935_RS12795 | -
Insosine Kinase | ATP + Inosine => ADP + proton + IMP | cytosol | 2.7.1.73 | ECP03052935_RS04715 | -

Genes: ECP03052935_RS08905, 1116093.3.4663_12.peg, 1116093.3.924_9.peg, 1116093.3.2471_4.peg, 1116093.3.3102_3.peg, ECP03052935_RS12795, 1116093.3.2935.peg, ECP03052935_RS04715, 1116093.3.4662.peg, 1116093.3.3101_8.peg, 1116093.3.3075_10.peg, 1116093.3.3163_5_6.peg